Path2Models BMID000000140581: Terpenoid backbone biosynthesis
Organism: Rhodopseudomonas palustris (strain BisB18)
19 reactions and 33 genes.
The model assigns no subsystems; reactions are grouped by the KEGG pathway of their KEGG reaction, so a group may be only a fragment of its pathway. Arrows are two-way because the pipeline did not curate directions.

- CoA + acetoacetyl-CoA(4-) ⇌ 2 acetyl-CoA(4-) in the intracellular. Acetyl-CoA:acetyl-CoA C-acetyltransferase (EC 2.3.1.16, 2.3.1.9), encoded by RPC_0504 or RPC_0636 or RPC_0641 or RPC_0736 or RPC_0832 or RPC_1050 or RPC_2005 or RPC_2194 or RPC_2228 or RPC_3100. KEGG R00238.
- H(+) + pyruvate + D-glyceraldehyde 3-phosphate ⇌ CO(2) + 1-deoxy-D-xylulose 5-phosphate(2-) in the intracellular. 1-Deoxy-D-xylulose-5-phosphate pyruvate-lyase (carboxylating) (EC 2.2.1.7), encoded by RPC_1149 or MetaCyc_GH3E_1162_MONOMER. KEGG R05636.
- H(+) + NADPH + 1-deoxy-D-xylulose 5-phosphate(2-) ⇌ 2-C-methyl-D-erythritol 4-phosphate(2-) + NADP(+) in the intracellular. 1-Deoxy-D-xylulose-5-phosphate isomeroreductase (EC 1.1.1.267), encoded by RPC_2442 or MetaCyc_GH3E_2471_MONOMER. KEGG R05688.
- H(+) + diphosphate(3-) + 4-CDP-2-C-methyl-D-erythritol(2-) ⇌ H(+) + 2-C-methyl-D-erythritol 4-phosphate(2-) + CTP(3-) in the intracellular. CTP: 2-C-Methyl-D-erythritol 4-phosphate cytidylyltransferase (EC 2.7.7.60), encoded by RPC_2575 or MetaCyc_GH3E_1660_MONOMER. KEGG R05633.
- Dimethylallyl diphosphate + H2O + NADP(+) ⇌ H(+) + NADPH + 1-hydroxy-2-methyl-2-(E)-butenyl 4-diphosphate in the intracellular. dimethyallyl diphosphate:NADP+ oxidoreductase (EC 1.17.1.2), encoded by RPC_1726 or RPC_4078 or MetaCyc_GH3E_1749_MONOMER or MetaCyc_GH3E_4134_MONOMER. KEGG R07219.
- H(+) + 2-C-methyl-D-erythritol 2,4-cyclic diphosphate(2-) + 2 reduced ferredoxin ⇌ 2 oxidized ferredoxin + H2O + 1-hydroxy-2-methyl-2-(E)-butenyl 4-diphosphate in the intracellular. (E)-4-hydroxy-3-methylbut-2-en-1-yl-diphosphate:oxidized ferredoxin oxidoreductase (hydrating) (EC 1.17.7.1), encoded by RPC_0491 or MetaCyc_GH3E_498_MONOMER. KEGG R08689.
- Dimethylallyl diphosphate + H2O + NAD(+) ⇌ H(+) + NADH(2-) + 1-hydroxy-2-methyl-2-(E)-butenyl 4-diphosphate in the intracellular. R08210 (EC 1.17.1.2), encoded by RPC_1726 or RPC_4078. KEGG R08210.
- H2O + NADP(+) + Isopentenyl diphosphate ⇌ H(+) + NADPH + 1-hydroxy-2-methyl-2-(E)-butenyl 4-diphosphate in the intracellular. isopentenyl-diphosphate:NAD(P)+ oxidoreductase (EC 1.17.1.2), encoded by RPC_1726 or RPC_4078 or MetaCyc_GH3E_1749_MONOMER or MetaCyc_GH3E_4134_MONOMER. KEGG R05884.
- H2O + NAD(+) + Isopentenyl diphosphate ⇌ H(+) + NADH(2-) + 1-hydroxy-2-methyl-2-(E)-butenyl 4-diphosphate in the intracellular. isopentenyl-diphosphate:NAD+ oxidoreductase (EC 1.17.1.2), encoded by RPC_1726 or RPC_4078. KEGG R08209.
- H(+) + Geranylgeranyl diphosphate + 3 NADPH ⇌ 3 NADP(+) + Phytyl diphosphate in the intracellular. geranylgeranyl reductase (EC 1.3.1.83), encoded by RPC_1304 or MetaCyc_GH3E_1319_MONOMER. KEGG R02063.
- H(+) + (2E,6E)-farnesal + NADPH ⇌ (2E,6E)-farnesol + NADP(+) in the intracellular. 2-trans,6-trans-farnesol:NADP+ 1-oxidoreductase (EC 1.1.1.216), no gene assigned. KEGG R03264.
- H(+) + 4-CDP-2-C-methyl-D-erythritol 2-phosphate + ADP ⇌ 4-CDP-2-C-methyl-D-erythritol(2-) + ATP in the intracellular. ATP:4-(Cytidine 5'-diphospho)-2-C-methyl-D-erythritol 2-phosphotransferase (EC 2.7.1.148), encoded by RPC_4356 or MetaCyc_GH3E_4422_MONOMER. KEGG R05634.
- 4-CDP-2-C-methyl-D-erythritol 2-phosphate ⇌ 2-C-methyl-D-erythritol 2,4-cyclic diphosphate(2-) + CMP in the intracellular. 2-Phospho-4-(cytidine 5'-diphospho)-2-C-methyl-D-erythritol CMP-lyase (cyclizing) (EC 4.6.1.12), encoded by RPC_2575 or MetaCyc_GH3E_2607_MONOMER. KEGG R05637.
- Dimethylallyl diphosphate ⇌ Isopentenyl diphosphate in the intracellular. Isopentenyl-diphosphate delta3-delta2-isomerase (EC 5.3.3.2), no gene assigned. KEGG R01123.
- Dimethylallyl diphosphate + Isopentenyl diphosphate ⇌ Geranyl diphosphate + diphosphate(3-) in the intracellular. GPPSYN-RXN (EC 2.5.1.1, 2.5.1.10, 2.5.1.29), encoded by RPC_0497 or RPC_1290. KEGG R01658.
- Geranyl diphosphate + Isopentenyl diphosphate ⇌ diphosphate(3-) + Farnesyl diphosphate in the intracellular. Geranyl-diphosphate:isopentenyl-diphosphate geranyltrans-transferase (EC 2.5.1.1, 2.5.1.10, 2.5.1.29), encoded by RPC_0497 or RPC_1290. KEGG R02003.
- Farnesyl diphosphate + 8 Isopentenyl diphosphate ⇌ 8 diphosphate(3-) + Undecaprenyl diphosphate in the intracellular. (2E,6E)-farnesyl-diphosphate:isopentenyl-diphosphate cistransferase (adding 8 isopentenyl units) (EC 2.5.1.31), encoded by RPC_2440 or MetaCyc_GH3E_2469_MONOMER. KEGG R06447.
- Farnesyl diphosphate + Isopentenyl diphosphate ⇌ diphosphate(3-) + Geranylgeranyl diphosphate in the intracellular. trans,trans-Farnesyl-diphosphate:isopentenyl-diphosphate farnesyltranstransferase (EC 2.5.1.29), encoded by RPC_1290 or MetaCyc_GH3E_4420_MONOMER. KEGG R02061.
- Farnesyl diphosphate + 5 Isopentenyl diphosphate ⇌ 5 diphosphate(3-) + all-trans-Octaprenyl diphosphate in the intracellular. (2E,6E)-farnesyl-diphosphate:isopentenyl-diphosphate farnesyltranstransferase (adding 5 isopentenyl units) (EC 2.5.1.90), encoded by RPC_4354. KEGG R09248.